One subsystem of EMBL GEMs Vibrio cholerae O1 biovar El Tor str N16961, a genome-scale metabolic model of Vibrio cholerae O1 biovar El Tor str N16961: 76 reactions and 103 genes.
The model file names no subsystems; reactions are grouped by the subsystem or pathway that their identifiers have in BiGG, VMH, KEGG or MetaCyc, so a group may be only a fragment of its pathway.

1. 2  hydroxymethyl phenol transport inout via proton symport
   H+ [extracellular space] + 2 Hydroxymethyl phenol [extracellular space] <-> H+ [cytosol] + 2 Hydroxymethyl phenol [cytosol]

2. 2 Phosphoglycolate transport inout via proton symport
   H+ [extracellular space] + 2-Phosphoglycolate [extracellular space] <-> 2-Phosphoglycolate [cytosol] + H+ [cytosol]

3. N-Acetyl-D-glucosamine transport via PEP:Pyr PTS
   Phosphoenolpyruvate [cytosol] + N-Acetyl-D-glucosamine [extracellular space] -> N-Acetyl-D-glucosamine 6-phosphate [cytosol] + Pyruvate [cytosol]
   Genes: NP_230611.1 and NP_230612.1 and NP_230613.1 and NP_231647.1

4. Acetoin efflux  via ABC system
   ATP [cytosol] + H2O [cytosol] + R Acetoin [cytosol] -> ADP [cytosol] + H+ [cytosol] + Phosphate [cytosol] + R Acetoin [extracellular space]

5. Adenosine transport in via proton symport
   Adenosine [extracellular space] + H+ [extracellular space] -> Adenosine [cytosol] + H+ [cytosol]
   Genes: NP_231982.1

6. L aspartate reversible transport via proton symport
   L-Aspartate [extracellular space] + H+ [extracellular space] <-> L-Aspartate [cytosol] + H+ [cytosol]
   Genes: NP_232489.1

7. Cadminum transport out via antiport
   Cadmium [cytosol] + H+ [extracellular space] + Potassium [extracellular space] -> H+ [cytosol] + Potassium [cytosol] + Cadmium [extracellular space]

8. Cellobiose transport via PEP:Pyr PTS
   Phosphoenolpyruvate [cytosol] + Cellobiose [extracellular space] -> Pyruvate [periplasm] + 6pgg c [cytosol]

9. Copper transport via ABC system, EC 3.6.3.4
   ATP [cytosol] + H2O [cytosol] + Cu2+ [extracellular space] -> ADP [cytosol] + Cu2+ [cytosol] + H+ [cytosol] + Phosphate [cytosol]

10. Cytidine transport in via proton symport
   Cytidine [extracellular space] + H+ [extracellular space] -> Cytidine [cytosol] + H+ [cytosol]
   Genes: NP_231982.1 or NP_232579.1

11. D-alanine transport via proton symport
   D-Alanine [extracellular space] + H+ [extracellular space] <-> D-Alanine [cytosol] + H+ [cytosol]
   Genes: NP_230433.1

12. Iron (II) transport via ABC system
   ATP [cytosol] + H2O [cytosol] + Fe2+ [extracellular space] -> ADP [cytosol] + Fe2+ [cytosol] + H+ [cytosol] + Phosphate [cytosol]
   Genes: NP_231709.1

13. D-fructose transport via PEP:Pyr PTS
   Phosphoenolpyruvate [cytosol] + D-Fructose [extracellular space] -> D-Fructose 1-phosphate [cytosol] + Pyruvate [cytosol]
   Genes: NP_231454.1 or NP_231460.1 or (NP_230321.1 and NP_232907.1) or (NP_231456.1 and NP_231457.1) or (NP_230612.1 and NP_230613.1 and NP_232907.1 and NP_232909.1)

14. D-galactose transport via ABC system, EC 3.6.3.17
   ATP [cytosol] + H2O [cytosol] + D-Galactose [extracellular space] -> ADP [cytosol] + D-Galactose [cytosol] + H+ [cytosol] + Phosphate [cytosol]
   Genes: NP_230969.1 and NP_230971.1 and NP_230972.1

15. D-gluconate transport via proton symport, reversible
   D-Gluconate [extracellular space] + H+ [extracellular space] <-> D-Gluconate [cytosol] + H+ [cytosol]
   Genes: NP_229941.1

16. D-glucose transport via PEP:Pyr PTS
   Phosphoenolpyruvate [cytosol] + D-Glucose [extracellular space] -> D-Glucose 6-phosphate [cytosol] + Pyruvate [cytosol]
   Genes: NP_230611.1 and NP_230612.1 and NP_230613.1 and NP_231647.1

17. L glutamate transport via proton symport  reversible
   L-Glutamate [extracellular space] + H+ [extracellular space] <-> L-Glutamate [cytosol] + H+ [cytosol]
   Genes: NP_230813.2 or NP_232489.1

18. Na+/glutamate symport
   L-Glutamate [extracellular space] + Sodium [extracellular space] -> L-Glutamate [cytosol] + Sodium [cytosol]
   Genes: NP_230813.2 or NP_230880.1 or NP_232442.1 or NP_232489.1

19. Glycerol 3 phosphate transport in via proton symport
   Glycerol 3-phosphate [extracellular space] + H+ [extracellular space] -> Glycerol 3-phosphate [cytosol] + H+ [cytosol]
   Genes: NP_233072.1

20. Glycine transport via ABC system
   ATP [cytosol] + H2O [cytosol] + Glycine [periplasm] -> ADP [cytosol] + Glycine [cytosol] + H+ [cytosol] + Phosphate [cytosol]
   Genes: NP_231003.1 and NP_231004.1 and NP_231005.1 and NP_231006.1

21. Glycine betaine transport via proton symport, reversible
   Glycine betaine [extracellular space] + H+ [extracellular space] <-> Glycine betaine [cytosol] + H+ [cytosol]
   Genes: NP_230924.1

22. Sn-Glycerol 3-phosphate transport via ABC system, EC 3.6.3.20
   ATP [cytosol] + H2O [cytosol] + Glycerol 3-phosphate [extracellular space] -> ADP [cytosol] + Glycerol 3-phosphate [cytosol] + H+ [cytosol] + Phosphate [cytosol]
   Genes: NP_231189.1 and NP_231190.1 and NP_231191.1 and NP_231192.1

23. Glycerol-3-phosphate : phosphate antiporter
   Phosphate [cytosol] + Glycerol 3-phosphate [extracellular space] -> Glycerol 3-phosphate [cytosol] + Phosphate [extracellular space]
   Genes: NP_232537.2 or NP_233072.1

24. Hexadecanoate transport via proton symport
   H+ [extracellular space] + Hexadecanoate (n-C16:0) [extracellular space] -> H+ [cytosol] + Hexadecanoate (n-C16:0) [cytosol]
   Genes: NP_233248.1

25. Hexadecanoate transport via proton symport
   H+ [periplasm] + Hexadecanoate (n-C16:0) [periplasm] -> H+ [cytosol] + Hexadecanoate (n-C16:0) [cytosol]
   Genes: NP_230686.1 or NP_230688.1 or NP_233248.1

26. Mercury transport
   Hg2+ [extracellular space] <-> Hg2+ [cytosol]

27. Hydroquinone transport inout via proton symport
   H+ [extracellular space] + Hydroquinone [extracellular space] <-> H+ [cytosol] + Hydroquinone [cytosol]

28. L isoleucine reversible transport via proton symport
   H+ [extracellular space] + L-Isoleucine [extracellular space] <-> H+ [cytosol] + L-Isoleucine [cytosol]
   Genes: NP_230311.1

29. Inositol transport in via proton symport
   H+ [extracellular space] + Myo-Inositol [extracellular space] <-> H+ [cytosol] + Myo-Inositol [cytosol]

30. Potassium transport via uniport (facilitated diffusion)
   Potassium [extracellular space] -> Potassium [cytosol]
   Genes: NP_232594.1

31. L leucine reversible transport via proton symport
   H+ [extracellular space] + L-Leucine [extracellular space] <-> H+ [cytosol] + L-Leucine [cytosol]
   Genes: NP_230311.1

32. L-leucine transport in via sodium symport
   L-Leucine [periplasm] + Sodium [periplasm] <-> L-Leucine [cytosol] + Sodium [cytosol]
   Genes: NP_230311.1

33. L lysine transport out via proton antiport reversible
   L-Lysine [cytosol] + H+ [extracellular space] -> H+ [cytosol] + L-Lysine [extracellular space]
   Genes: NP_232751.1

34. Malate HNa lactate antiporter
   L-Lactate [cytosol] + Sodium [cytosol] + 2 H+ [extracellular space] + L-Malate [extracellular space] -> 2 H+ [cytosol] + L-Malate [cytosol] + L-Lactate [extracellular space] + Sodium [extracellular space]
   Genes: NP_231671.1

35. Maltose transport via ABC system, EC 3.6.3.19
   ATP [cytosol] + H2O [cytosol] + Maltose [extracellular space] -> ADP [cytosol] + H+ [cytosol] + Maltose [cytosol] + Phosphate [cytosol]
   Genes: NP_233327.1 and NP_233328.1 and NP_233329.1 and NP_233330.1 and NP_233412.1

36. Maltotriose transport via ABC system, EC 3.6.3
   ATP [cytosol] + H2O [cytosol] + Maltotriose [extracellular space] -> ADP [cytosol] + H+ [cytosol] + Maltotriose [cytosol] + Phosphate [cytosol]
   Genes: NP_233327.1 and NP_233328.1 and NP_233329.1 and NP_233330.1 and NP_233412.1

37. D-mannose transport via PEP:Pyr PTS
   Phosphoenolpyruvate [cytosol] + D-Mannose [extracellular space] -> D-Mannose 6-phosphate [cytosol] + Pyruvate [cytosol]
   Genes: NP_231460.1

38. L-methionine transport via ABC system
   ATP [cytosol] + H2O [cytosol] + L-Methionine [extracellular space] -> ADP [cytosol] + H+ [cytosol] + L-Methionine [cytosol] + Phosphate [cytosol]
   Genes: NP_230552.2 and NP_230553.1 and NP_230554.1

39. Magnesium transport in/out via permease (no H+)
   Magnesium [extracellular space] -> Magnesium [cytosol]
   Genes: NP_231292.1 or NP_231965.1 or NP_232162.1

40. Mannitol transport via PEP:Pyr PTS
   Phosphoenolpyruvate [cytosol] + D-Mannitol [extracellular space] -> D-Mannitol 1-phosphate [cytosol] + Pyruvate [cytosol]
   Genes: NP_230612.1 and NP_230613.1 and NP_233427.1

41. NADH: quinone oxidoreductas, NQR-type
   4 H+ [cytosol] + Sodium [cytosol] + NADH [cytosol] + Ubiquinone-8 [cytosol] -> NAD+ [cytosol] + Ubiquinol-8 [cytosol] + 3 H+ [periplasm] + Sodium [periplasm]
   Genes: NP_231921.1 and NP_231922.1 and NP_231923.1 and NP_231924.1 and NP_231925.1 and NP_231926.1

42. Sodium proton antiporter (H:NA is 2)
   Sodium [cytosol] + 2 H+ [extracellular space] -> 2 H+ [cytosol] + Sodium [extracellular space]
   Genes: NP_230651.1

43. Nickel transport via ABC system, EC 3.6.3.24
   ATP [cytosol] + H2O [cytosol] + Nickel [extracellular space] -> ADP [cytosol] + H+ [cytosol] + Nickel [cytosol] + Phosphate [cytosol]

44. Octadecanoate transport via proton symport
   H+ [extracellular space] + Octadecanoate (n-C18:0) [extracellular space] -> H+ [cytosol] + Octadecanoate (n-C18:0) [cytosol]
   Genes: NP_233248.1

45. Octadecanoate transport via proton symport
   H+ [periplasm] + Octadecanoate (n-C18:0) [periplasm] -> H+ [cytosol] + Octadecanoate (n-C18:0) [cytosol]
   Genes: NP_231682.1

46. Octadecenoate transport via proton symport
   H+ [periplasm] + Octadecenoate (n-C18:1) [periplasm] -> H+ [cytosol] + Octadecenoate (n-C18:1) [cytosol]
   Genes: NP_231682.1

47. PACt2r
   H+ [extracellular space] + Phenylacetic acid [extracellular space] <-> H+ [cytosol] + Phenylacetic acid [cytosol]

48. Phosphate transport via ABC system, EC 3.6.3.27
   ATP [cytosol] + H2O [cytosol] + Phosphate [extracellular space] -> ADP [cytosol] + H+ [cytosol] + 2 Phosphate [cytosol]
   Genes: NP_232474.1 or (NP_232471.2 and NP_232472.2 and NP_232473.1 and NP_232474.1)

49. Phosphate transport in/out via three Na+ symporter
   3 Sodium [extracellular space] + Phosphate [extracellular space] -> 3 Sodium [cytosol] + Phosphate [cytosol]
   Genes: NP_230325.1

50. Putrescine transport via ABC system, EC 3.6.3.31
   ATP [cytosol] + H2O [cytosol] + Putrescine [extracellular space] -> ADP [cytosol] + H+ [cytosol] + Phosphate [cytosol] + Putrescine [cytosol]
   Genes: NP_231067.1 and NP_231069.1 and NP_231070.1 and NP_231071.1

51. Agmatine/putrescine antiporter (periplasm)
   Putrescine [cytosol] + Agmatine [periplasm] <-> Agmatine [cytosol] + Putrescine [periplasm]
   Genes: NP_232425.1

52. Raffinose transport in via proton symport
   H+ [extracellular space] + Raffinose [extracellular space] -> H+ [cytosol] + Raffinose [cytosol]

53. D-ribose transport via ABC system, EC 3.6.3.17
   ATP [cytosol] + H2O [cytosol] + D-Ribose [extracellular space] -> ADP [cytosol] + H+ [cytosol] + Phosphate [cytosol] + D-Ribose [cytosol]
   Genes: NP_232528.2 and NP_232529.1 and NP_232530.1 and NP_232531.1

54. Ferredoxin:NAD oxidoreductase ( 2 protons traslocation)
   3 H+ [cytosol] + NAD+ [cytosol] + Ferredoxin (reduced form 4:2) [cytosol] -> NADH [cytosol] + 2 H+ [extracellular space] + Ferredoxin (oxidized form 4:2) [cytosol]
   Genes: NP_230658.1 and NP_230659.1 and NP_230660.1 and NP_230661.1 and NP_230662.1 and NP_230663.2

55. L serine reversible transport via proton symport
   H+ [extracellular space] + L-Serine [extracellular space] <-> H+ [cytosol] + L-Serine [cytosol]
   Genes: NP_231295.1

56. Sulfate transport in via proton symport
   H+ [extracellular space] + Sulfate [extracellular space] -> H+ [cytosol] + Sulfate [cytosol]
   Genes: NP_231665.1 or NP_232478.1

57. Spermidine transport via ABC system, EC 3.6.3.31
   ATP [cytosol] + H2O [cytosol] + Spermidine [extracellular space] -> ADP [cytosol] + H+ [cytosol] + Phosphate [cytosol] + Spermidine [cytosol]
   Genes: NP_231067.1 and NP_231069.1 and NP_231070.1 and NP_231071.1

58. Sulfur diffusion
   Sulfur [extracellular space] <-> Sulfur [cytosol]
   Genes: none (spontaneous)

59. Succinate efflux via proton symport
   H+ [cytosol] + Succinate [cytosol] -> H+ [extracellular space] + Succinate [extracellular space]
   Genes: NP_233054.1

60. Sucrose transport via PEP:Pyr PTS
   Phosphoenolpyruvate [cytosol] + Sucrose [extracellular space] -> Pyruvate [cytosol] + Sucrose 6-phosphate [cytosol]
   Genes: NP_233042.1

61. Sulfate transport via ABC system, EC 3.6.3.25
   ATP [cytosol] + H2O [cytosol] + Sulfate [extracellular space] -> ADP [cytosol] + H+ [cytosol] + Phosphate [cytosol] + Sulfate [cytosol]
   Genes: NP_232504.1 or (NP_230189.1 and NP_230190.1 and NP_230191.1 and NP_230192.1) or (NP_230190.1 and NP_230191.1 and NP_230192.1 and NP_230616.1 and YP_008474276.1)

62. Thiamine transport via ABC system
   ATP [cytosol] + H2O [cytosol] + Thiamin [extracellular space] -> ADP [cytosol] + H+ [cytosol] + Phosphate [cytosol] + Thiamin [cytosol]
   Genes: NP_232165.1 and NP_232166.1 and NP_232167.1

63. Thymidine transport in via proton symport
   H+ [extracellular space] + Thymidine [extracellular space] -> H+ [cytosol] + Thymidine [cytosol]
   Genes: NP_231982.1 or NP_232579.1

64. L threonine reversible transport via proton symport
   H+ [extracellular space] + L-Threonine [extracellular space] <-> H+ [cytosol] + L-Threonine [cytosol]
   Genes: NP_230092.1

65. Trehalose transport via PEP:Pyr PTS, EC 2.7.1.69
   Phosphoenolpyruvate [cytosol] + Trehalose [extracellular space] -> Pyruvate [cytosol] + Alpha,alpha'-Trehalose 6-phosphate [cytosol]
   Genes: NP_230557.1 and NP_230611.1 and NP_230612.1 and NP_230613.1

66. L tryptophan reversible transport via proton symport
   H+ [extracellular space] + L-Tryptophan [extracellular space] <-> H+ [cytosol] + L-Tryptophan [cytosol]
   Genes: NP_232560.1

67. Thiosulfate transport via ABC system, EC 3.6.3.25
   ATP [cytosol] + H2O [cytosol] + Thiosulfate [extracellular space] -> ADP [cytosol] + H+ [cytosol] + Phosphate [cytosol] + Thiosulfate [cytosol]
   Genes: NP_232504.1 or (NP_230189.1 and NP_230190.1 and NP_230191.1 and NP_230192.1) or (NP_230190.1 and NP_230191.1 and NP_230192.1 and YP_008474276.1)

68. Tetradecanoate transport via proton symport
   H+ [extracellular space] + Tetradecanoate (n-C14:0) [extracellular space] -> H+ [cytosol] + Tetradecanoate (n-C14:0) [cytosol]
   Genes: NP_233248.1

69. L tyrosine reversible transport via proton symport
   H+ [extracellular space] + L-Tyrosine [extracellular space] <-> H+ [cytosol] + L-Tyrosine [cytosol]
   Genes: NP_233158.1

70. Uracil transport in via proton symport
   H+ [extracellular space] + Uracil [extracellular space] -> H+ [cytosol] + Uracil [cytosol]
   Genes: NP_231802.1

71. L valine reversible transport via proton symport
   H+ [extracellular space] + L-Valine [extracellular space] <-> H+ [cytosol] + L-Valine [cytosol]
   Genes: NP_230311.1

72. Xanthine transport in via proton symport
   H+ [extracellular space] + Xanthine [extracellular space] -> H+ [cytosol] + Xanthine [cytosol]
   Genes: NP_232339.1

73. Citrate transport in via Co complex
   Citrate [extracellular space] + Co2+ [extracellular space] + H+ [extracellular space] -> Citrate [cytosol] + Co2+ [cytosol] + H+ [cytosol]

74. Cobalt (Co+2) transport via diffusion (extracellular to cytoplasm)
   Co2+ [cytosol] <-> Co2+ [extracellular space]

75. Formate transport in via proton symport
   Formate [extracellular space] + H+ [extracellular space] -> Formate [cytosol] + H+ [cytosol]
   Genes: NP_231331.1

76. Formate transport via diffusion
   Formate [cytosol] -> Formate [extracellular space]
   Genes: NP_231331.1

Subsystem: Transport